Biosynthesis of amino acids - Mycoplasmopsis californica HAZ160_1
KEGG pathway mcm01230
Organism: Mycoplasmopsis californica HAZ160_1 (Prokaryotes > Bacteria > Mycoplasmatota > Mycoplasmopsis)
Projected from a reference pathway through KEGG orthologs, so not all of it need apply to this organism.
Only part of this genome's gene assignments is listed here.
Class: Pathway map

[Glycolysis, core module involving three-carbon compounds (module M00002, complete in this genome)]
(1) Glycerone phosphate <=> D-Glyceraldehyde 3-phosphate. D-Glyceraldehyde 3-phosphate <=> Glycerone phosphate (R01015, EC 5.3.1.1). Catalysed by triosephosphate isomerase (TIM): tpiA (MCAL160_0602).
(2) D-Glyceraldehyde 3-phosphate <=> 3-Phospho-D-glyceroyl phosphate. D-Glyceraldehyde 3-phosphate + Orthophosphate + NAD+ <=> 3-Phospho-D-glyceroyl phosphate + NADH + H+ (R01061, EC 1.2.1.12). Catalysed by glyceraldehyde 3-phosphate dehydrogenase (phosphorylating): gapA (MCAL160_0726).
(3) 3-Phospho-D-glyceroyl phosphate <=> 3-Phospho-D-glycerate. ATP + 3-Phospho-D-glycerate <=> ADP + 3-Phospho-D-glyceroyl phosphate (R01512, EC 2.7.2.3). Catalysed by phosphoglycerate kinase: pgk (MCAL160_0599).
(4) 3-Phospho-D-glycerate <=> 2-Phospho-D-glycerate. 2-Phospho-D-glycerate <=> 3-Phospho-D-glycerate (R01518, EC 5.4.2.12). Catalysed by 2,3-bisphosphoglycerate-independent phosphoglycerate mutase: pgm (MCAL160_0047).
(5) 2-Phospho-D-glycerate <=> Phosphoenolpyruvate. 2-Phospho-D-glycerate <=> Phosphoenolpyruvate + H2O (R00658, EC 4.2.1.11). Catalysed by enolase 1/2/3: eno (MCAL160_0700).
(6) Phosphoenolpyruvate => Pyruvate. ATP + Pyruvate <=> ADP + Phosphoenolpyruvate (R00200, EC 2.7.1.40). Catalysed by pyruvate kinase: pykF (MCAL160_0568).

[Pentose phosphate pathway, non-oxidative phase, fructose-6P => ribose-5P (module M00007, partly present)]
(1) D-Fructose 6-phosphate + D-Glyceraldehyde 3-phosphate <=> D-Erythrose 4-phosphate + D-Xylulose 5-phosphate (R01067, EC 2.2.1.1). Catalysed by transketolase: tktA (MCAL160_0612).
(2) D-Erythrose 4-phosphate + D-Fructose 6-phosphate <=> Sedoheptulose 7-phosphate + D-Glyceraldehyde 3-phosphate. Reaction R08575.
(3) Sedoheptulose 7-phosphate + D-Glyceraldehyde 3-phosphate <=> D-Ribose 5-phosphate + D-Xylulose 5-phosphate (R01641, EC 2.2.1.1). Catalysed by transketolase: tktA.
(4) D-Xylulose 5-phosphate <=> D-Ribulose 5-phosphate. D-Ribulose 5-phosphate <=> D-Xylulose 5-phosphate (R01529, EC 5.1.3.1). Catalysed by ribulose-phosphate 3-epimerase: rpe (MCAL160_0777).
(5) D-Ribulose 5-phosphate <=> D-Ribose 5-phosphate. D-Ribose 5-phosphate <=> D-Ribulose 5-phosphate (R01056, EC 5.3.1.6). Catalysed by ribose 5-phosphate isomerase B: rpi (MCAL160_0087).

[Further reactions]
  L-Methionine => S-Adenosyl-L-methionine. Orthophosphate + Diphosphate + S-Adenosyl-L-methionine <=> ATP + L-Methionine + H2O (R00177, EC 2.5.1.6). Catalysed by S-adenosylmethionine synthetase: metK (MCAL160_0695).
  Indoleglycerol phosphate => L-Tryptophan. L-Serine + Indoleglycerol phosphate <=> L-Tryptophan + D-Glyceraldehyde 3-phosphate + H2O (R02722, EC 4.2.1.20). Catalysed by tryptophan synthase beta chain: trpB (MCAL160_0806).
  D-Fructose 1,6-bisphosphate <=> D-Glyceraldehyde 3-phosphate. D-Fructose 1,6-bisphosphate <=> Glycerone phosphate + D-Glyceraldehyde 3-phosphate (R01068, EC 4.1.2.13). Catalysed by fructose-bisphosphate aldolase, class II: fba (MCAL160_0937).
  D-Ribose 5-phosphate => 5-Phospho-alpha-D-ribose 1-diphosphate. ATP + D-Ribose 5-phosphate <=> AMP + 5-Phospho-alpha-D-ribose 1-diphosphate (R01049, EC 2.7.6.1). Catalysed by ribose-phosphate pyrophosphokinase: prsA (MCAL160_0952).
  Glycine <=> L-Serine. 5,10-Methylenetetrahydrofolate + Glycine + H2O <=> Tetrahydrofolate + L-Serine (R00945, EC 2.1.2.1). Catalysed by glycine hydroxymethyltransferase: glyA (MCAL160_0269).

[Modules complete in this genome]
  Glycolysis, core module involving three-carbon compounds (M00002)
  PRPP biosynthesis, ribose-5P => PRPP (M00005)
